One subsystem of BiGGr 562_28435, a genome-scale metabolic model of Escherichia coli (genome 562.28435): 365 reactions and 288 genes (part 3 of 3).

243. Phosphatidylethanolamine transport via ABC system (n-C14:1, periplasm)
   Phosphatidylethanolamine (ditetradec-7-enoyl, n-C14:1) [cytosol] + ATP(4-) [cytosol] + H2O [cytosol] → Phosphatidylethanolamine (ditetradec-7-enoyl, n-C14:1) [periplasm] + ADP(3-) [cytosol] + hydron [cytosol] + phosphate [cytosol]
   Genes: DFLGBDMJ_00744

244. phosphatidylethanolamine transport via ABC system (n-C16:0, periplasm)
   ATP(4-) [cytosol] + H2O [cytosol] + 1,2-dihexadecanoyl-sn-glycero-3-phosphoethanolamine zwitterion [cytosol] → ADP(3-) [cytosol] + hydron [cytosol] + 1,2-dihexadecanoyl-sn-glycero-3-phosphoethanolamine zwitterion [periplasm] + phosphate [cytosol]
   Genes: DFLGBDMJ_00744

245. Phosphatidylethanolamine transport via ABC system (n-C16:1, periplasm)
   Phosphatidylethanolamine (dihexadec-9enoyl, n-C16:1) [cytosol] + ATP(4-) [cytosol] + H2O [cytosol] → Phosphatidylethanolamine (dihexadec-9enoyl, n-C16:1) [periplasm] + ADP(3-) [cytosol] + hydron [cytosol] + phosphate [cytosol]
   Genes: DFLGBDMJ_00744

246. Phosphatidylglycerol transport via ABC system (n-C14:0, periplasm)
   Phosphatidylglycerol (ditetradecanoyl, n-C14:0) [cytosol] + ATP(4-) [cytosol] + H2O [cytosol] → Phosphatidylglycerol (ditetradecanoyl, n-C14:0) [periplasm] + ADP(3-) [cytosol] + hydron [cytosol] + phosphate [cytosol]
   Genes: DFLGBDMJ_00744

247. Phosphatidylglycerol transport via ABC system (n-C14:1, periplasm)
   Phosphatidylglycerol (ditetradec-7-enoyl, n-C14:1) [cytosol] + ATP(4-) [cytosol] + H2O [cytosol] → Phosphatidylglycerol (ditetradec-7-enoyl, n-C14:1) [periplasm] + ADP(3-) [cytosol] + hydron [cytosol] + phosphate [cytosol]
   Genes: DFLGBDMJ_00744

248. 1,2 diacylglycerol transport via flipping (periplasm to cytoplasm, n-C14:0)
   1,2 ditetradecanoylglycerol [periplasm] → 1,2 ditetradecanoylglycerol [cytosol]

249. Phosphatidylglycerol transport via ABC system (n-C18:0, periplasm)
   Phosphatidylglycerol (dioctadecanoyl, n-C18:0) [cytosol] + ATP(4-) [cytosol] + H2O [cytosol] → Phosphatidylglycerol (dioctadecanoyl, n-C18:0) [periplasm] + ADP(3-) [cytosol] + hydron [cytosol] + phosphate [cytosol]
   Genes: DFLGBDMJ_00744

250. 1,2 diacylglycerol transport via flipping (periplasm to cytoplasm, n-C16:0)
   1,2-dipalmitoyl-sn-glycerol [periplasm] → 1,2-dipalmitoyl-sn-glycerol [cytosol]

251. Phosphatidylglycerol transport via ABC system (n-C18:1, periplasm)
   Phosphatidylglycerol (dioctadec-11-enoyl, n-C18:1) [cytosol] + ATP(4-) [cytosol] + H2O [cytosol] → Phosphatidylglycerol (dioctadec-11-enoyl, n-C18:1) [periplasm] + ADP(3-) [cytosol] + hydron [cytosol] + phosphate [cytosol]
   Genes: DFLGBDMJ_00744

252. Phosphatidylglycerophosphate transport via ABC system (n-C14:1, periplasm)
   Phosphatidylglycerophosphate (ditetradec-7-enoyl, n-C14:1) [cytosol] + ATP(4-) [cytosol] + H2O [cytosol] → Phosphatidylglycerophosphate (ditetradec-7-enoyl, n-C14:1) [periplasm] + ADP(3-) [cytosol] + hydron [cytosol] + phosphate [cytosol]
   Genes: DFLGBDMJ_00744

253. Phosphatidylglycerophosphate transport via ABC system (n-C16:0, periplasm)
   Phosphatidylglycerophosphate (dihexadecanoyl, n-C16:0) [cytosol] + ATP(4-) [cytosol] + H2O [cytosol] → Phosphatidylglycerophosphate (dihexadecanoyl, n-C16:0) [periplasm] + ADP(3-) [cytosol] + hydron [cytosol] + phosphate [cytosol]
   Genes: DFLGBDMJ_00744

254. 1,2 diacylglycerol transport via flipping (periplasm to cytoplasm, n-C18:0)
   1,2-dioctadecanoyl-sn-glycerol [periplasm] → 1,2-dioctadecanoyl-sn-glycerol [cytosol]

255. Phosphatidylglycerophosphate transport via ABC system (n-C18:0, periplasm)
   Phosphatidylglycerophosphate (dioctadecanoyl, n-C18:0) [cytosol] + ATP(4-) [cytosol] + H2O [cytosol] → Phosphatidylglycerophosphate (dioctadecanoyl, n-C18:0) [periplasm] + ADP(3-) [cytosol] + hydron [cytosol] + phosphate [cytosol]
   Genes: DFLGBDMJ_00744

256. phosphatidate transport via ABC system (n-C14:0, periplasm)
   ATP(4-) [cytosol] + H2O [cytosol] + 1,2-dimyrsitoylphosphatidate(2-) [cytosol] → ADP(3-) [cytosol] + hydron [cytosol] + 1,2-dimyrsitoylphosphatidate(2-) [periplasm] + phosphate [cytosol]
   Genes: DFLGBDMJ_00744

257. 1,2 diacylglycerol transport via flipping (periplasm to cytoplasm, n-C12:0)
   1,2-dilauroyl-sn-glycerol [periplasm] → 1,2-dilauroyl-sn-glycerol [cytosol]

258. Phosphatidylglycerol transport via ABC system (n-C12:0, periplasm)
   Phosphatidylglycerol (didodecanoyl, n-C12:0) [cytosol] + ATP(4-) [cytosol] + H2O [cytosol] → Phosphatidylglycerol (didodecanoyl, n-C12:0) [periplasm] + ADP(3-) [cytosol] + hydron [cytosol] + phosphate [cytosol]
   Genes: DFLGBDMJ_00744

259. Phosphatidylethanolamine transport via ABC system (n-C14:0, periplasm)
   Phosphatidylethanolamine (ditetradecanoyl, n-C14:0) [cytosol] + ATP(4-) [cytosol] + H2O [cytosol] → Phosphatidylethanolamine (ditetradecanoyl, n-C14:0) [periplasm] + ADP(3-) [cytosol] + hydron [cytosol] + phosphate [cytosol]
   Genes: DFLGBDMJ_00744

260. 2-Acyl-sn-glycero-3-phosphoethanolamine (n-C14:0) transporter via facilitated diffusion (periplasm)
   PE(0:0/14:0) [periplasm] → PE(0:0/14:0) [cytosol]
   Genes: DFLGBDMJ_03245

261. 2-Acyl-sn-glycero-3-phosphoethanolamine (n-C16:0) transporter via facilitated diffusion (periplasm)
   2-hexadecanoyl-sn-glycero-3-phosphoethanolamine zwitterion [periplasm] → 2-hexadecanoyl-sn-glycero-3-phosphoethanolamine zwitterion [cytosol]
   Genes: DFLGBDMJ_03245

262. 2-Acyl-sn-glycero-3-phosphoethanolamine (n-C18:0) transporter via facilitated diffusion (periplasm)
   2-octadecanoyl-sn-glycero-3-phosphoethanolamine [periplasm] → 2-octadecanoyl-sn-glycero-3-phosphoethanolamine [cytosol]
   Genes: DFLGBDMJ_03245

263. 2-Acyl-sn-glycero-3-phosphoethanolamine (n-C14:1) transporter via facilitated diffusion (periplasm)
   2-Acyl-sn-glycero-3-phosphoethanolamine (n-C14:1) [periplasm] → 2-Acyl-sn-glycero-3-phosphoethanolamine (n-C14:1) [cytosol]
   Genes: DFLGBDMJ_03245

264. 2-Acyl-sn-glycero-3-phosphoethanolamine (n-C16:1) transporter via facilitated diffusion (periplasm)
   2-Acyl-sn-glycero-3-phosphoethanolamine (n-C16:1) [periplasm] → 2-Acyl-sn-glycero-3-phosphoethanolamine (n-C16:1) [cytosol]
   Genes: DFLGBDMJ_03245

265. 2-Acyl-sn-glycero-3-phosphatidate (n-C16:1) transporter via facilitated diffusion (periplasm)
   2-hexadec-9-enoyl-sn-glycerol 3-phosphate [periplasm] → 2-hexadec-9-enoyl-sn-glycerol 3-phosphate [cytosol]
   Genes: DFLGBDMJ_03245

266. 2-Acyl-sn-glycero-3-phosphatidate (n-C18:1) transporter via facilitated diffusion (periplasm)
   2-octadec-11-enoyl-sn-glycerol 3-phosphate [periplasm] → 2-octadec-11-enoyl-sn-glycerol 3-phosphate [cytosol]
   Genes: DFLGBDMJ_03245

267. 2-Acyl-sn-glycero-3-phosphoglycerol (n-C12:0) transporter via facilitated diffusion (periplasm)
   2-Acyl-sn-glycero-3-phosphoglycerol (n-C12:0) [periplasm] → 2-Acyl-sn-glycero-3-phosphoglycerol (n-C12:0) [cytosol]
   Genes: DFLGBDMJ_03245

268. Phosphatidate transport via ABC system (n-C14:1, periplasm)
   1,2-ditetradec-7-enoyl-sn-glycerol 3-phosphate [cytosol] + ATP(4-) [cytosol] + H2O [cytosol] → 1,2-ditetradec-7-enoyl-sn-glycerol 3-phosphate [periplasm] + ADP(3-) [cytosol] + hydron [cytosol] + phosphate [cytosol]
   Genes: DFLGBDMJ_00744

269. Phosphatidate transport via ABC system (n-C16:1, periplasm)
   1,2-dihexadec-9-enoyl-sn-glycerol 3-phosphate [cytosol] + ATP(4-) [cytosol] + H2O [cytosol] → 1,2-dihexadec-9-enoyl-sn-glycerol 3-phosphate [periplasm] + ADP(3-) [cytosol] + hydron [cytosol] + phosphate [cytosol]
   Genes: DFLGBDMJ_00744

270. Phosphatidate transport via ABC system (n-C18:0, periplasm)
   1,2-dioctadecanoyl-sn-glycerol 3-phosphate [cytosol] + ATP(4-) [cytosol] + H2O [cytosol] → 1,2-dioctadecanoyl-sn-glycerol 3-phosphate [periplasm] + ADP(3-) [cytosol] + hydron [cytosol] + phosphate [cytosol]
   Genes: DFLGBDMJ_00744

271. Phosphatidylethanolamine transport via ABC system (n-C12:0, periplasm)
   Phosphatidylethanolamine (didodecanoyl, n-C12:0) [cytosol] + ATP(4-) [cytosol] + H2O [cytosol] → Phosphatidylethanolamine (didodecanoyl, n-C12:0) [periplasm] + ADP(3-) [cytosol] + hydron [cytosol] + phosphate [cytosol]
   Genes: DFLGBDMJ_00744

272. phosphatidylethanolamine transport via ABC system (n-C18:0, periplasm)
   ATP(4-) [cytosol] + H2O [cytosol] + 1,2-distearoylphosphatidylethanolamine zwitterion [cytosol] → ADP(3-) [cytosol] + hydron [cytosol] + 1,2-distearoylphosphatidylethanolamine zwitterion [periplasm] + phosphate [cytosol]
   Genes: DFLGBDMJ_00744

273. Thiol:disulfide reductase (DsbC)
   Protein disulfide isomerase II (oxidized) [periplasm] + Fused thiol:disulfide interchange protein (reduced) [cytosol] → Protein disulfide isomerase II (reduced) [periplasm] + Fused thiol:disulfide interchange protein (oxidized) [cytosol]
   Genes: DFLGBDMJ_03177 and DFLGBDMJ_01922

274. L-Cysteinylglycine (Cys-Gly) transport via ABC system (periplasm)
   ATP(4-) [cytosol] + L-cysteinylglycine zwitterion [periplasm] + H2O [cytosol] → ADP(3-) [cytosol] + L-cysteinylglycine zwitterion [cytosol] + hydron [cytosol] + phosphate [cytosol]
   Genes: DFLGBDMJ_02531 and DFLGBDMJ_02533 and DFLGBDMJ_02532 and DFLGBDMJ_02535 and DFLGBDMJ_02534

275. 2-Acyl-sn-glycero-3-phosphoethanolamine (n-C18:1) transporter via facilitated diffusion (periplasm)
   2-Acyl-sn-glycero-3-phosphoethanolamine (n-C18:1) [periplasm] → 2-Acyl-sn-glycero-3-phosphoethanolamine (n-C18:1) [cytosol]
   Genes: DFLGBDMJ_03245

276. 2-Acyl-sn-glycero-3-phosphatidate (n-C14:0) transporter via facilitated diffusion (periplasm)
   2-tetradecanoyl-sn-glycerol 3-phosphate [periplasm] → 2-tetradecanoyl-sn-glycerol 3-phosphate [cytosol]
   Genes: DFLGBDMJ_03245

277. 2-Acyl-sn-glycero-3-phosphatidate (n-C16:0) transporter via facilitated diffusion (periplasm)
   2-hexadecanoyl-sn-glycerol 3-phosphate [periplasm] → 2-hexadecanoyl-sn-glycerol 3-phosphate [cytosol]
   Genes: DFLGBDMJ_03245

278. 2-Acyl-sn-glycero-3-phosphatidate (n-C18:0) transporter via facilitated diffusion (periplasm)
   2-octadecanoyl-sn-glycerol 3-phosphate [periplasm] → 2-octadecanoyl-sn-glycerol 3-phosphate [cytosol]
   Genes: DFLGBDMJ_03245

279. 2-Acyl-sn-glycero-3-phosphatidate (n-C14:1) transporter via facilitated diffusion (periplasm)
   2-tetradec-7-enoyl-sn-glycerol 3-phosphate [periplasm] → 2-tetradec-7-enoyl-sn-glycerol 3-phosphate [cytosol]
   Genes: DFLGBDMJ_03245

280. Phosphatidylethanolamine transport via ABC system (n-C18:1, periplasm)
   Phosphatidylethanolamine (dioctadec-11-enoyl, n-C18:1) [cytosol] + ATP(4-) [cytosol] + H2O [cytosol] → Phosphatidylethanolamine (dioctadec-11-enoyl, n-C18:1) [periplasm] + ADP(3-) [cytosol] + hydron [cytosol] + phosphate [cytosol]
   Genes: DFLGBDMJ_00744

281. 1,2 diacylglycerol transport via flipping (periplasm to cytoplasm, n-C16:1)
   1,2-di-palmitoleoyl-2-sn-glycerol [periplasm] → 1,2-di-palmitoleoyl-2-sn-glycerol [cytosol]

282. 1,2 diacylglycerol transport via flipping (periplasm to cytoplasm, n-C18:1)
   1,2-di-[(11Z)-octadecenoyl]glycerol [periplasm] → 1,2-di-[(11Z)-octadecenoyl]glycerol [cytosol]

283. Thiol:disulfide reductase (DsbG)
   Fused thiol:disulfide interchange protein (reduced) [cytosol] + Periplasmic disulfide isomerase/thiol-disulphide oxidase (oxidized) [periplasm] → Fused thiol:disulfide interchange protein (oxidized) [cytosol] + Periplasmic disulfide isomerase/thiol-disulphide oxidase (reduced) [periplasm]
   Genes: DFLGBDMJ_01095 and DFLGBDMJ_01922

284. Na+/Propionate symporter (periplasm)
   sodium(1+) [periplasm] + propionate [periplasm] → sodium(1+) [cytosol] + propionate [cytosol]
   Genes: DFLGBDMJ_00641

285. D-xylonate reversible tranposrt (periplasm)
   D-xylonate [periplasm] ⇌ D-xylonate [cytosol]

286. 2-Deoxy-D-glucose transport via PEP:Pyr PTS (periplasm)
   2-deoxy-D-glucopyranose [periplasm] + phosphonatoenolpyruvate [cytosol] → 2-deoxy-D-glucopyranose 6-phosphate(2-) [cytosol] + pyruvate [cytosol]
   Genes: DFLGBDMJ_03699 and DFLGBDMJ_04291 and DFLGBDMJ_04289 and DFLGBDMJ_03698 and DFLGBDMJ_04290

287. arbutin transport via PEP:Pyr PTS (periplasm)
   hydroquinone O-beta-D-glucopyranoside [periplasm] + phosphonatoenolpyruvate [cytosol] → arbutin 6-phosphate(2-) [cytosol] + pyruvate [cytosol]
   Genes: (DFLGBDMJ_02348 and DFLGBDMJ_03698 and DFLGBDMJ_03699) or (DFLGBDMJ_03366 and DFLGBDMJ_03698 and DFLGBDMJ_03699)

288. pyridoxal import
   pyridoxal [periplasm] → pyridoxal [cytosol]

289. Na+/ 2,3-Dioxo-L-gulonate symport (periplasm)
   2,3-diketogulonate [periplasm] + sodium(1+) [periplasm] → 2,3-diketogulonate [cytosol] + sodium(1+) [cytosol]
   Genes: DFLGBDMJ_02496 and DFLGBDMJ_02494 and DFLGBDMJ_02495

290. pyridoxine import
   pyridoxine [periplasm] → pyridoxine [cytosol]

291. pyridoxamine import
   pyridoxaminium(1+) [periplasm] → pyridoxaminium(1+) [cytosol]

292. chitobiose transport via PEP:Pyr PTS (periplasm)
   N,N'-diacetylchitobiose [periplasm] + phosphonatoenolpyruvate [cytosol] → diacetylchitobiose-6'-phosphate(2-) [cytosol] + pyruvate [cytosol]
   Genes: (DFLGBDMJ_04374 and DFLGBDMJ_04375 and DFLGBDMJ_04376) and DFLGBDMJ_03699 and DFLGBDMJ_03698

293. F- efflux transport
   fluoride [cytosol] → fluoride [periplasm]
   Genes: DFLGBDMJ_01075

294. Quinate transport (periplasm)
   (-)-quinic acid [periplasm] ⇌ (-)-quinic acid [cytosol]

295. sn-Glycerol 2-phosphate transport via ABC system (periplasm)
   ATP(4-) [cytosol] + glycerol 2-phosphate(2-) [periplasm] + H2O [cytosol] → ADP(3-) [cytosol] + glycerol 2-phosphate(2-) [cytosol] + hydron [cytosol] + phosphate [cytosol]
   Genes: DFLGBDMJ_02628 and DFLGBDMJ_02625 and DFLGBDMJ_02627 and DFLGBDMJ_02626

296. cystine efflux transport
   L-cystine [cytosol] → L-cystine [periplasm]
   Genes: DFLGBDMJ_02125

297. FAD transporter, periplasm
   FAD [cytosol] → FAD [periplasm]
   Genes: DFLGBDMJ_04115

298. Transport of poly-?-1,6-N-acetyl-D-glucosamine (poly-?-1,6-N-acetyl-D-glucosamine synthase)
   Poly-?-1,6-N-acetyl-D-glucosamine [cytosol] → Poly-?-1,6-N-acetyl-D-glucosamine [periplasm]
   Genes: DFLGBDMJ_00636 and DFLGBDMJ_00635

299. pseudouridine transport via permease
   pseudouridine [periplasm] → pseudouridine [cytosol]
   Genes: DFLGBDMJ_03931

300. Methane Transport(periplasm)
   methane [cytosol] → methane [periplasm]

301. FMN transporter, periplasm
   FMN [cytosol] → FMN [periplasm]
   Genes: DFLGBDMJ_04115

302. copper transport out via permease (no H+)
   copper(1+) [cytosol] → copper(1+) [periplasm]
   Genes: DFLGBDMJ_02786 or DFLGBDMJ_01212 or DFLGBDMJ_04796 or DFLGBDMJ_01128 or DFLGBDMJ_01899 or DFLGBDMJ_03147 or DFLGBDMJ_00854

303. CO2 transporter via diffusion (periplasm)
   CO2 [periplasm] ⇌ CO2 [cytosol]
   Genes: GAP

304. acetaldehyde reversible transport (periplasm)
   acetaldehyde [periplasm] ⇌ acetaldehyde [cytosol]
   Genes: GAP

305. Na+/myo-inositol symporter (periplasm)
   myo-inositol [periplasm] + sodium(1+) [periplasm] → myo-inositol [cytosol] + sodium(1+) [cytosol]
   Genes: GAP

306. formaldehyde transport via diffusion (periplasm)
   formaldehyde [periplasm] ⇌ formaldehyde [cytosol]
   Genes: GAP

307. Galactitol transport via PEP:Pyr PTS (periplasm)
   galactitol [periplasm] + phosphonatoenolpyruvate [cytosol] → galactitol 1-phosphate(2-) [cytosol] + pyruvate [cytosol]
   Genes: GAP

308. h2s transport (periplasm)
   hydrogen sulfide [cytosol] → hydrogen sulfide [periplasm]
   Genes: GAP

309. hydrogen transport diffusion (periplasm)
   dihydrogen [periplasm] ⇌ dihydrogen [cytosol]
   Genes: GAP

310. Methanol reversible transport via diffusion (periplasm)
   methanol [periplasm] ⇌ methanol [cytosol]
   Genes: GAP

311. ethanol reversible transport via diffusion (periplasm)
   ethanol [periplasm] ⇌ ethanol [cytosol]
   Genes: GAP

312. Dimethyl sulfoxide transport via diffusion (periplasm)
   dimethyl sulfoxide [periplasm] ⇌ dimethyl sulfoxide [cytosol]
   Genes: GAP

313. 2,3-dihydroxypropane 1-sulfonate transporter
   3-sulfopropanediol(1-) [cytosol] → 3-sulfopropanediol(1-) [periplasm]
   Genes: GAP

314. sulfoquinovose transporter
   6-sulfo-alpha-D-quinovose(1-) [periplasm] → 6-sulfo-alpha-D-quinovose(1-) [cytosol]
   Genes: GAP

315. methylpshophonic acid abc transporter
   ATP(4-) [cytosol] + H2O [cytosol] + methylphosphonate(1-) [periplasm] → ADP(3-) [cytosol] + hydron [cytosol] + methylphosphonate(1-) [cytosol] + phosphate [cytosol]
   Genes: GAP

316. L-valine transport via ABC system (periplasm)
   ATP(4-) [cytosol] + H2O [cytosol] + L-valine zwitterion [periplasm] → ADP(3-) [cytosol] + hydron [cytosol] + phosphate [cytosol] + L-valine zwitterion [cytosol]
   Genes: DFLGBDMJ_02621 and DFLGBDMJ_02622 and DFLGBDMJ_02618 and DFLGBDMJ_02623 and DFLGBDMJ_02624

317. L-valine transport out via proton antiport (periplasm)
   hydron [periplasm] + L-valine zwitterion [cytosol] → hydron [cytosol] + L-valine zwitterion [periplasm]
   Genes: (DFLGBDMJ_03399 and DFLGBDMJ_03400) or DFLGBDMJ_01917

318. L-valine reversible transport via proton symport (periplasm)
   hydron [periplasm] + L-valine zwitterion [periplasm] → hydron [cytosol] + L-valine zwitterion [cytosol]
   Genes: DFLGBDMJ_01276

319. L-alanine transport via ABC system (periplasm)
   L-alanine [periplasm] + ATP(4-) [cytosol] + H2O [cytosol] → ADP(3-) [cytosol] + L-alanine [cytosol] + hydron [cytosol] + phosphate [cytosol]
   Genes: DFLGBDMJ_02624 and DFLGBDMJ_02622 and DFLGBDMJ_02623 and DFLGBDMJ_02618 and DFLGBDMJ_02621

320. L-alanine export via facilited diffusion
   L-alanine [cytosol] → L-alanine [periplasm]
   Genes: DFLGBDMJ_03411

321. L-alanine transport in via sodium symport (periplasm)
   L-alanine [periplasm] + sodium(1+) [periplasm] → L-alanine [cytosol] + sodium(1+) [cytosol]
   Genes: DFLGBDMJ_01673

322. L-alanine transport in via proton symport (periplasm)
   L-alanine [periplasm] + hydron [periplasm] → L-alanine [cytosol] + hydron [cytosol]
   Genes: DFLGBDMJ_01848 or DFLGBDMJ_01928

323. choline transport via ABC system (periplasm)
   ATP(4-) [cytosol] + choline [periplasm] + H2O [cytosol] → ADP(3-) [cytosol] + choline [cytosol] + hydron [cytosol] + phosphate [cytosol]
   Genes: DFLGBDMJ_03965 and DFLGBDMJ_03966 and DFLGBDMJ_03963 and DFLGBDMJ_03964

324. choline transport via proton antiport (periplasm)
   choline [cytosol] + hydron [periplasm] → choline [periplasm] + hydron [cytosol]
   Genes: GAP

325. choline transport via proton symport (periplasm)
   choline [periplasm] + hydron [periplasm] → choline [cytosol] + hydron [cytosol]
   Genes: DFLGBDMJ_01357 or DFLGBDMJ_04308

326. L-cysteine uptake via ABC system (periplasm), EC 3.6.3.21
   ATP(4-) [cytosol] + L-cysteine zwitterion [periplasm] + H2O [cytosol] → ADP(3-) [cytosol] + L-cysteine zwitterion [cytosol] + hydron [cytosol] + phosphate [cytosol]
   Genes: DFLGBDMJ_04178 and DFLGBDMJ_04176 and DFLGBDMJ_04179

327. L-cysteine export via ABC system (cytoplasm to periplasm), EC 3.6.3.21
   ATP(4-) [cytosol] + L-cysteine zwitterion [cytosol] + H2O [cytosol] → ADP(3-) [cytosol] + L-cysteine zwitterion [periplasm] + hydron [cytosol] + phosphate [cytosol]
   Genes: DFLGBDMJ_00771 and DFLGBDMJ_00772

328. L-cysteine export via facilitated transport
   L-cysteine zwitterion [cytosol] → L-cysteine zwitterion [periplasm]
   Genes: DFLGBDMJ_03541 or DFLGBDMJ_04584

329. L-leucine transport via ABC system (periplasm)
   ATP(4-) [cytosol] + H2O [cytosol] + L-leucine zwitterion [periplasm] → ADP(3-) [cytosol] + hydron [cytosol] + L-leucine zwitterion [cytosol] + phosphate [cytosol]
   Genes: (DFLGBDMJ_02623 and DFLGBDMJ_02618 and DFLGBDMJ_02621 and DFLGBDMJ_02624 and DFLGBDMJ_02622) or (DFLGBDMJ_02620 and DFLGBDMJ_02622 and DFLGBDMJ_02623 and DFLGBDMJ_02621 and DFLGBDMJ_02624)

330. L-leucine transport out via proton antiport (periplasm)
   hydron [periplasm] + L-leucine zwitterion [cytosol] → hydron [cytosol] + L-leucine zwitterion [periplasm]
   Genes: DFLGBDMJ_04311 or DFLGBDMJ_01917

331. L-leucine reversible transport via proton symport (periplasm)
   hydron [periplasm] + L-leucine zwitterion [periplasm] → hydron [cytosol] + L-leucine zwitterion [cytosol]
   Genes: DFLGBDMJ_01276

332. L-methionine transport via ABC system (periplasm)
   ATP(4-) [cytosol] + H2O [cytosol] + L-methionine [periplasm] → ADP(3-) [cytosol] + hydron [cytosol] + L-methionine [cytosol] + phosphate [cytosol]
   Genes: DFLGBDMJ_01482 and DFLGBDMJ_01483 and DFLGBDMJ_01481

333. L-methionine tranport out via proton antiport (periplasm)
   hydron [periplasm] + L-methionine [cytosol] → hydron [cytosol] + L-methionine [periplasm]
   Genes: DFLGBDMJ_04311 or DFLGBDMJ_01917

334. L-serine via sodium symport (periplasm)
   sodium(1+) [periplasm] + L-serine [periplasm] → sodium(1+) [cytosol] + L-serine [cytosol]
   Genes: DFLGBDMJ_02985

335. L-serine export via facilitated transport
   L-serine [cytosol] → L-serine [periplasm]
   Genes: DFLGBDMJ_04584

336. L-serine reversible transport via proton symport (periplasm)
   hydron [periplasm] + L-serine [periplasm] → hydron [cytosol] + L-serine [cytosol]
   Genes: DFLGBDMJ_03286 or DFLGBDMJ_02960

337. L-isoleucine transport via ABC system (periplasm)
   ATP(4-) [cytosol] + H2O [cytosol] + L-isoleucine zwitterion [periplasm] → ADP(3-) [cytosol] + hydron [cytosol] + L-isoleucine zwitterion [cytosol] + phosphate [cytosol]
   Genes: DFLGBDMJ_02622 and DFLGBDMJ_02623 and DFLGBDMJ_02618 and DFLGBDMJ_02621 and DFLGBDMJ_02624

338. L-isoleucine transport out via proton antiport (periplasm)
   hydron [periplasm] + L-isoleucine zwitterion [cytosol] → hydron [cytosol] + L-isoleucine zwitterion [periplasm]
   Genes: DFLGBDMJ_01917

339. L-isoleucine reversible transport via proton symport (periplasm)
   hydron [periplasm] + L-isoleucine zwitterion [periplasm] → hydron [cytosol] + L-isoleucine zwitterion [cytosol]
   Genes: DFLGBDMJ_01276

340. spermidine transport via ABC system (periplasm), EC 3.6.3.31
   ATP(4-) [cytosol] + H2O [cytosol] + spermidine(3+) [periplasm] → ADP(3-) [cytosol] + hydron [cytosol] + phosphate [cytosol] + spermidine(3+) [cytosol]
   Genes: (DFLGBDMJ_00543 and DFLGBDMJ_00541 and DFLGBDMJ_00542 and DFLGBDMJ_00540) or (DFLGBDMJ_04693 and DFLGBDMJ_04694 and DFLGBDMJ_04695 and DFLGBDMJ_04696)

341. spermidine transport out via proton antiport (periplasm)
   hydron [periplasm] + spermidine(3+) [cytosol] → hydron [cytosol] + spermidine(3+) [periplasm]
   Genes: DFLGBDMJ_04514 and DFLGBDMJ_04515

342. Reduced glutathione via ABC system (periplasm)
   ATP(4-) [cytosol] + glutathionate(1-) [periplasm] + H2O [cytosol] → ADP(3-) [cytosol] + glutathionate(1-) [cytosol] + hydron [cytosol] + phosphate [cytosol]
   Genes: DFLGBDMJ_00829 and DFLGBDMJ_00830 and DFLGBDMJ_00831 and DFLGBDMJ_00828

343. glutathione export via ABC system (cytoplasm to periplasm)
   ATP(4-) [cytosol] + glutathionate(1-) [cytosol] + H2O [cytosol] → ADP(3-) [cytosol] + glutathionate(1-) [periplasm] + hydron [cytosol] + phosphate [cytosol]
   Genes: DFLGBDMJ_00772 and DFLGBDMJ_00771

344. glycine transport in via sodium symport (periplasm)
   glycine [periplasm] + sodium(1+) [periplasm] → glycine [cytosol] + sodium(1+) [cytosol]
   Genes: DFLGBDMJ_01673

345. glycine transport via facillitated diffusion
   glycine [cytosol] ⇌ glycine [periplasm]
   Genes: DFLGBDMJ_02142

346. glycine transport in via proton symport (periplasm)
   glycine [periplasm] + hydron [periplasm] → glycine [cytosol] + hydron [cytosol]
   Genes: DFLGBDMJ_04308 or DFLGBDMJ_01848

347. Fructoselysine transport via proton symport (periplasm)
   fructosyllysine(1+) [periplasm] + hydron [periplasm] → fructosyllysine(1+) [cytosol] + hydron [cytosol]
   Genes: DFLGBDMJ_02705

348. psicoselysine transport via proton symport (periplasm)
   hydron [periplasm] + psicosyllysine(1+) [periplasm] → hydron [cytosol] + psicosyllysine(1+) [cytosol]
   Genes: DFLGBDMJ_02705

349. beta-alanine transport in via proton symport (periplasm)
   beta-alanine [periplasm] + hydron [periplasm] → beta-alanine [cytosol] + hydron [cytosol]
   Genes: DFLGBDMJ_01848

350. D-alanine transport in via proton symport (periplasm)
   D-alanine [periplasm] + hydron [periplasm] → D-alanine [cytosol] + hydron [cytosol]
   Genes: DFLGBDMJ_01848

351. L-galactonate transport via proton symport (periplasm)
   L-galactonate [periplasm] + hydron [periplasm] → L-galactonate [cytosol] + hydron [cytosol]
   Genes: DFLGBDMJ_01728

352. thymine transport out via proton antiport (periplasm)
   hydron [periplasm] + thymine [cytosol] → hydron [cytosol] + thymine [periplasm]

353. ethanolamine transport in via proton symport
   ethanolaminium(1+) [periplasm] + hydron [periplasm] → ethanolaminium(1+) [cytosol] + hydron [cytosol]

354. L-alanyl-L-glutamate transport in via proton symport (periplasm)
   L-alanyl-L-glutamate(1-) [periplasm] + hydron [periplasm] → L-alanyl-L-glutamate(1-) [cytosol] + hydron [cytosol]
   Genes: DFLGBDMJ_04479 or DFLGBDMJ_02582 or DFLGBDMJ_01928 or DFLGBDMJ_01001

355. L-alanyl-D-glutamate transport in via proton symport (periplasm)
   L-alanyl-D-glutamate(1-) [periplasm] + hydron [periplasm] → L-alanyl-D-glutamate(1-) [cytosol] + hydron [cytosol]
   Genes: DFLGBDMJ_01001 or DFLGBDMJ_04479 or DFLGBDMJ_02582 or DFLGBDMJ_01928

356. Biotin transport via proton symport (periplasm)
   biotinate [periplasm] + hydron [periplasm] → biotinate [cytosol] + hydron [cytosol]

357. D-tartrate transport via proton symport (3 H) (periplasm)
   3 hydron [periplasm] + D-tartrate(2-) [periplasm] → 3 hydron [cytosol] + D-tartrate(2-) [cytosol]
   Genes: DFLGBDMJ_01936

358. quorum signal AI-2 exporter
   (2R,4S)-2-methyltetrahydrofuran-2,3,3,4-tetrol [cytosol] → (2R,4S)-2-methyltetrahydrofuran-2,3,3,4-tetrol [periplasm]
   Genes: DFLGBDMJ_04513

359. autoinducer-2 ABC transporter
   ATP(4-) [cytosol] + H2O [cytosol] + (2R,4S)-2-methyltetrahydrofuran-2,3,3,4-tetrol [periplasm] → ADP(3-) [cytosol] + hydron [cytosol] + (2R,4S)-2-methyltetrahydrofuran-2,3,3,4-tetrol [cytosol] + phosphate [cytosol]
   Genes: DFLGBDMJ_04608 and DFLGBDMJ_04611 and DFLGBDMJ_04609 and DFLGBDMJ_04610

360. cholate transport via proton antiport
   Cholate c [cytosol] + hydron [periplasm] → Cholate c [periplasm] + hydron [cytosol]
   Genes: DFLGBDMJ_01750

361. 4-hydroxybenzoate transport out via antiporter
   4-hydroxybenzoate [cytosol] + hydron [periplasm] → 4-hydroxybenzoate [periplasm] + hydron [cytosol]
   Genes: DFLGBDMJ_02836 and DFLGBDMJ_02835

362. Indole transport via proton symport, irreversible (periplasm)
   hydron [periplasm] + 3H-indole [periplasm] → hydron [cytosol] + 3H-indole [cytosol]
   Genes: DFLGBDMJ_02916

363. 1-O-methyl-Beta-D-glucuronate transport via proton symport (periplasm)
   1-O-methyl-Beta-D-glucuronate [periplasm] + hydron [periplasm] → 1-O-methyl-Beta-D-glucuronate [cytosol] + hydron [cytosol]
   Genes: DFLGBDMJ_04498

364. uric acid transporter
   hydron [periplasm] + 7H-purine-2,6,8-triol [periplasm] → hydron [cytosol] + 7H-purine-2,6,8-triol [cytosol]
   Genes: DFLGBDMJ_03183

365. uridine transport in via proton symport (periplasm)
   hydron [periplasm] + uridine [periplasm] → hydron [cytosol] + uridine [cytosol]
   Genes: GAP

Subsystem: Transport, Inner Membrane